SRR9222348.asm1 (Gibbons-Lab/2021_microbiome_course_data): Cell Envelope Biosynthesis
Organism: an organism or community that the file does not name
43 reactions and 27 genes.
The model file names no subsystems; reactions are grouped by the subsystem or pathway that their identifiers have in BiGG, VMH, KEGG or MetaCyc, so a group may be only a fragment of its pathway.

1. 3-hydroxyacyl-[acyl-carrier-protein] dehydratase (n-C8:0) (3HAD80), EC 2.3.1.-, 2.3.1.85, 2.3.1.86, 4.2.1.58, 4.2.1.59, 4.2.1.61
   (R)-3-Hydroxyoctanoyl-[acyl-carrier protein] → H2O + Trans-Oct-2-enoyl-[acyl-carrier protein]  (cytosol)
   Genes: k141_304_62

2. Enoyl-[acyl-carrier-protein] reductase (NADH) (n-C8:0) (EAR80x), EC 2.3.1.-
   H+ + NADH + Trans-Oct-2-enoyl-[acyl-carrier protein] → NAD+ + Octanoyl-ACP (n-C8:0ACP)  (cytosol)
   Genes: k141_1068_32

3. Fatty-acyl-ACP hydrolase (FA80ACPHi), EC 3.1.2.21
   H2O + Octanoyl-ACP (n-C8:0ACP) → Acyl carrier protein + H+ + Octanoate (n-C8:0)  (cytosol)

4. Acyl-[acyl-carrier-protein] synthetase  (n-C14:1) (AACPS2), EC 6.2.1.20
   Acyl carrier protein + ATP + Tetradecenoate (n-C14:1) → AMP + Diphosphate + Cis-tetradec-7-enoyl-[acyl-carrier protein] (n-C14:1)  (cytosol)
   Genes: k141_1165_40 or k141_451_105 or (k141_1165_40 and k141_451_105)

5. Acyl-[acyl-carrier-protein] synthetase  (n-C16:1) (AACPS4)
   Acyl carrier protein + ATP + Hexadecenoate (n-C16:1) → AMP + Cis-hexadec-9-enoyl-[acyl-carrier protein] (n-C16:1) + Diphosphate  (cytosol)
   Genes: k141_1165_40 or k141_451_105 or (k141_1165_40 and k141_451_105)

6. Acyl-[acyl-carrier-protein] synthetase  (n-C12:0) (AACPS7), EC 6.2.1.
   Acyl carrier protein + ATP + Dodecanoate (n-C12:0) → AMP + Dodecanoyl-ACP (n-C12:0ACP) + Diphosphate  (cytosol)
   Genes: k141_1165_40 or k141_451_105 or (k141_1165_40 and k141_451_105)

7. Acyl-[acyl-carrier-protein] synthetase  (n-C8:0) (AACPS9), EC 6.2.1.
   Acyl carrier protein + ATP + Octanoate (n-C8:0) → AMP + Octanoyl-ACP (n-C8:0ACP) + Diphosphate  (cytosol)
   Genes: k141_1165_40 or k141_451_105 or (k141_1165_40 and k141_451_105)

8. D-alanine-D-alanine ligase (reversible) (ALAALAr), EC 6.3.2.4
   2 D-Alanine + ATP ⇌ ADP + D-Alanyl-D-alanine + H+ + Phosphate  (cytosol)
   Genes: k141_1026_5

9. UDP-N-acetylmuramoyl-L-alanyl-D-glutamyl-meso-2,6-diaminopimeloyl-D-alanyl-D-alanine synthetase (UGMDDS), EC 6.3.2.10
   D-Alanyl-D-alanine + ATP + UDP-N-acetylmuramoyl-L-alanyl-D-gamma-glutamyl-meso-2,6-diaminopimelate → ADP + H+ + Phosphate + UDP-N-acetylmuramoyl-L-alanyl-D-glutamyl-meso-2,6-diaminopimeloyl-D-alanyl-D-alanine  (cytosol)
   Genes: k141_191_33

10. Phospho-N-acetylmuramoyl-pentapeptide-transferase (meso-2,6-diaminopimelate) (PAPPT3), EC 2.7.8.13
   Undecaprenyl phosphate + UDP-N-acetylmuramoyl-L-alanyl-D-glutamyl-meso-2,6-diaminopimeloyl-D-alanyl-D-alanine → Undecaprenyl-diphospho-N-acetylmuramoyl-L-alanyl-D-glutamyl-meso-2,6-diaminopimeloyl-D-alanyl-D-alanine + UMP  (cytosol)
   Genes: k141_1171_36

11. UDP-N-acetylglucosamine-N-acetylmuramyl-(pentapeptide)pyrophosphoryl-undecaprenol N-acetylglucosamine transferase (UAGPT3), EC 2.4.1.227
   UDP-N-acetyl-D-glucosamine + Undecaprenyl-diphospho-N-acetylmuramoyl-L-alanyl-D-glutamyl-meso-2,6-diaminopimeloyl-D-alanyl-D-alanine → H+ + Undecaprenyl-diphospho-N-acetylmuramoyl-(N-acetylglucosamine)-L-ala-D-glu-meso-2,6-diaminopimeloyl-D-ala-D-ala + UDP  (cytosol)
   Genes: k141_1171_39

12. Fatty-acid-CoA ligase (decanoate transport via vectoral Co-A coupling) (FACOAL100t2pp)
   ATP [cytosol] + CoA [cytosol] + Decanoate (n-C10:0) [periplasm] + H+ [periplasm] → AMP [cytosol] + Decanoyl-CoA (n-C10:0CoA) [cytosol] + H+ [cytosol] + Diphosphate [cytosol]
   Genes: k141_1165_40 or k141_1171_157 or k141_322_62 or k141_862_22

13. Fatty-acid-CoA ligase (dodecanoate transport via vectoral Co-A coupling) (FACOAL120t2pp)
   ATP [cytosol] + CoA [cytosol] + Dodecanoate (n-C12:0) [periplasm] + H+ [periplasm] → AMP [cytosol] + Dodecanoyl-CoA (n-C12:0CoA) [cytosol] + H+ [cytosol] + Diphosphate [cytosol]
   Genes: k141_1165_40 or k141_1171_157 or k141_322_62 or k141_862_22

14. Fatty-acid-CoA thioesterase (dodecanoate) (FACOAE120), EC 3.1.2.2
   Dodecanoyl-CoA (n-C12:0CoA) + H2O → CoA + Dodecanoate (n-C12:0) + H+  (cytosol)

15. Fatty-acid-CoA ligase (tetradecanoate transport via vectoral Co-A coupling) (FACOAL140t2pp)
   ATP [cytosol] + CoA [cytosol] + H+ [periplasm] + Tetradecanoate (n-C14:0) [periplasm] → AMP [cytosol] + H+ [cytosol] + Diphosphate [cytosol] + Tetradecanoyl-CoA (n-C14:0CoA) [cytosol]
   Genes: k141_1165_40 or k141_1171_157 or k141_322_62 or k141_862_22

16. Fatty-acid-CoA ligase (tetradecenoate transport via vectoral Co-A coupling) (FACOAL141t2pp)
   ATP [cytosol] + CoA [cytosol] + H+ [periplasm] + Tetradecenoate (n-C14:1) [periplasm] → AMP [cytosol] + H+ [cytosol] + Diphosphate [cytosol] + Tetradecenoyl-CoA (n-C14:1CoA) [cytosol]
   Genes: k141_1165_40 or k141_1171_157 or k141_322_62 or k141_862_22

17. Fatty-acid-CoA thioesterase (tetradecenoate) (FACOAE141)
   H2O + Tetradecenoyl-CoA (n-C14:1CoA) → CoA + H+ + Tetradecenoate (n-C14:1)  (cytosol)

18. Fatty-acid-CoA ligase (hexadecanoate transport via vectoral Co-A coupling) (FACOAL160t2pp)
   ATP [cytosol] + CoA [cytosol] + H+ [periplasm] + Hexadecanoate (n-C16:0) [periplasm] → AMP [cytosol] + H+ [cytosol] + Palmitoyl-CoA (n-C16:0CoA) [cytosol] + Diphosphate [cytosol]
   Genes: k141_1165_40 or k141_1171_157 or k141_322_62 or k141_862_22

19. Fatty-acid-CoA thioesterase (hexadecanoate) (FACOAE160), EC 3.1.2.2, 3.1.2.22
   H2O + Palmitoyl-CoA (n-C16:0CoA) → CoA + H+ + Hexadecanoate (n-C16:0)  (cytosol)

20. Fatty-acid-CoA ligase (hexadecenoate transport via vectoral Co-A coupling) (FACOAL161t2pp)
   ATP [cytosol] + CoA [cytosol] + H+ [periplasm] + Hexadecenoate (n-C16:1) [periplasm] → AMP [cytosol] + H+ [cytosol] + Hexadecenoyl-CoA (n-C16:1CoA) [cytosol] + Diphosphate [cytosol]
   Genes: k141_1165_40 or k141_1171_157 or k141_322_62 or k141_862_22

21. Fatty-acid-CoA thioesterase (hexadecenoate) (FACOAE161)
   H2O + Hexadecenoyl-CoA (n-C16:1CoA) → CoA + H+ + Hexadecenoate (n-C16:1)  (cytosol)

22. Fatty-acid-CoA ligase (octadecanoate transport via vectoral Co-A coupling) (FACOAL180t2pp)
   ATP [cytosol] + CoA [cytosol] + H+ [periplasm] + Octadecanoate (n-C18:0) [periplasm] → AMP [cytosol] + H+ [cytosol] + Diphosphate [cytosol] + Stearoyl-CoA (n-C18:0CoA) [cytosol]
   Genes: k141_1165_40 or k141_1171_157 or k141_322_62 or k141_862_22

23. Fatty-acid-CoA thioesterase (octadecanoate) (FACOAE180), EC 3.1.2.2
   H2O + Stearoyl-CoA (n-C18:0CoA) → CoA + H+ + Octadecanoate (n-C18:0)  (cytosol)

24. Fatty-acid-CoA ligase (octadecenoate transport via vectoral Co-A coupling) (FACOAL181t2pp)
   ATP [cytosol] + CoA [cytosol] + H+ [periplasm] + Octadecenoate (n-C18:1) [periplasm] → AMP [cytosol] + H+ [cytosol] + Octadecenoyl-CoA (n-C18:1CoA) [cytosol] + Diphosphate [cytosol]
   Genes: k141_1165_40 or k141_1171_157 or k141_322_62 or k141_862_22

25. Fatty-acid-CoA thioesterase (octadecenoate) (FACOAE181)
   H2O + Octadecenoyl-CoA (n-C18:1CoA) → CoA + H+ + Octadecenoate (n-C18:1)  (cytosol)

26. Fatty-acid-CoA ligase (hexanoate transport via vectoral Co-A coupling) (FACOAL60t2pp)
   ATP [cytosol] + CoA [cytosol] + H+ [periplasm] + Hexanoate (n-C6:0) [periplasm] → AMP [cytosol] + H+ [cytosol] + Hexanoyl-CoA (n-C6:0CoA) [cytosol] + Diphosphate [cytosol]
   Genes: k141_1165_40 or k141_1171_157 or k141_322_62 or k141_862_22

27. Fatty-acid-CoA thioesterase (hexanoate) (FACOAE60)
   H2O + Hexanoyl-CoA (n-C6:0CoA) → CoA + H+ + Hexanoate (n-C6:0)  (cytosol)

28. Fatty-acid-CoA ligase (octanoate transport via vectoral Co-A coupling) (FACOAL80t2pp)
   ATP [cytosol] + CoA [cytosol] + H+ [periplasm] + Octanoate (n-C8:0) [periplasm] → AMP [cytosol] + H+ [cytosol] + Octanoyl-CoA (n-C8:0CoA) [cytosol] + Diphosphate [cytosol]
   Genes: k141_1165_40 or k141_1171_157 or k141_322_62 or k141_862_22

29. Glucosamine-1-phosphate N-acetyltransferase (G1PACT), EC 2.3.1.157, 2.3.1.4
   Acetyl-CoA + D-Glucosamine 1-phosphate → N-Acetyl-D-glucosamine 1-phosphate + CoA + H+  (cytosol)
   Genes: k141_402_122

30. UDP-N-acetylglucosamine diphosphorylase (UAGDP), EC 2.7.7.23
   N-Acetyl-D-glucosamine 1-phosphate + H+ + UTP → Diphosphate + UDP-N-acetyl-D-glucosamine  (cytosol)
   Genes: k141_402_122

31. UDP-N-acetylglucosamine 1-carboxyvinyltransferase (UAGCVT), EC 2.5.1.7
   Phosphoenolpyruvate + UDP-N-acetyl-D-glucosamine → Phosphate + UDP-N-acetyl-3-O-(1-carboxyvinyl)-D-glucosamine  (cytosol)
   Genes: k141_237_56

32. UDP-N-acetylenolpyruvoylglucosamine reductase (UAPGR), EC 1.3.1.98
   H+ + NADPH + UDP-N-acetyl-3-O-(1-carboxyvinyl)-D-glucosamine → NADP+ + UDP-N-acetylmuramate  (cytosol)
   Genes: k141_1069_110

33. UDP-N-acetylmuramoyl-L-alanine synthetase (UAMAS), EC 6.3.2.8
   L-Alanine + ATP + UDP-N-acetylmuramate → ADP + H+ + Phosphate + UDP-N-acetylmuramoyl-L-alanine  (cytosol)
   Genes: k141_1171_40

34. UDP-N-acetylmuramoyl-L-alanyl-D-glutamate synthetase (UAMAGS), EC 6.3.2.9
   ATP + D-Glutamate + UDP-N-acetylmuramoyl-L-alanine → ADP + H+ + Phosphate + UDP-N-acetylmuramoyl-L-alanyl-D-glutamate  (cytosol)
   Genes: k141_1171_35 or k141_1171_37

35. UDP-N-acetylmuramoyl-L-alanyl-D-glutamyl-meso-2,6-diaminopimelate synthetase (UAAGDS), EC 6.3.2.13
   Meso-2,6-Diaminoheptanedioate + ATP + UDP-N-acetylmuramoyl-L-alanyl-D-glutamate → ADP + H+ + Phosphate + UDP-N-acetylmuramoyl-L-alanyl-D-gamma-glutamyl-meso-2,6-diaminopimelate  (cytosol)
   Genes: k141_1171_35

36. UTP-glucose-1-phosphate uridylyltransferase (irreversible) (GALUi), EC 2.7.7.64, 2.7.7.9
   D-Glucose 1-phosphate + H+ + UTP → Diphosphate + UDPglucose  (cytosol)
   Genes: k141_57_35 or k141_846_37

37. Glutamate racemase (GLUR), EC 5.1.1.3
   D-Glutamate ⇌ L-Glutamate  (cytosol)
   Genes: k141_479_13

38. Mannose-1-phosphate guanylyltransferase (GDP) (MAN1PT2), EC 2.7.7.22
   GDP + H+ + D-Mannose 1-phosphate → GDP-D-mannose + Phosphate  (cytosol)
   Genes: k141_236_7 or k141_333_385 or k141_57_35 or k141_846_37

39. Myo-inositol 1-phosphatase (MI1PP), EC 3.1.3.25
   H2O + 1D-myo-Inositol 1-phosphate → Myo-Inositol + Phosphate  (cytosol)
   Genes: k141_1026_13 or k141_333_178

40. Phosphoglucosamine mutase (PGAMT), EC 5.4.2.10
   D-Glucosamine 1-phosphate ⇌ D-Glucosamine 6-phosphate  (cytosol)
   Genes: k141_1054_6 or k141_304_69

41. Undecaprenyl-diphosphatase (UDCPDP)
   H2O + Undecaprenyl diphosphate → H+ + Phosphate + Undecaprenyl phosphate  (cytosol)
   Genes: k141_402_9

42. Undecaprenyl-diphosphatase (periplasm) (UDCPDPex)
   H2O + Undecaprenyl diphosphate → H+ + Phosphate + Undecaprenyl phosphate  (extracellular space)
   Genes: k141_402_9

43. Glutamine-fructose-6-phosphate transaminase (GF6PTA), EC 2.6.1.16
   D-Fructose 6-phosphate + L-Glutamine → D-Glucosamine 6-phosphate + L-Glutamate  (cytosol)